Cardiolipin Biosynthesis CL(10:0/a-13:0/19:0/i-20:0) (SMP0179295)

Organism: Homo sapiens
Category: Metabolic

Description
Cardiolipin (CL) is an important component of the inner mitochondrial membrane where it constitutes about 20% of the total lipid composition. It is essential for the optimal function of numerous enzymes that are involved in mitochondrial energy metabolism (Wikipedia). Cardiolipin biosynthesis occurs mainly in the mitochondria, but there also exists an alternative synthesis route for CDP-diacylglycerol that takes place in the endoplasmic reticulum. This second route may supplement this pathway. All membrane-localized enzymes are coloured dark green in the image. First, dihydroxyacetone phosphate (or glycerone phosphate) from glycolysis is used by the cytosolic enzyme glycerol-3-phosphate dehydrogenase [NAD(+)] to synthesize sn-glycerol 3-phosphate. Second, the mitochondrial outer membrane enzyme glycerol-3-phosphate acyltransferase esterifies an acyl-group to the sn-1 position of sn-glycerol 3-phosphate to form 1-acyl-sn-glycerol 3-phosphate (lysophosphatidic acid or LPA). Third, the enzyme 1-acyl-sn-glycerol-3-phosphate acyltransferase converts LPA into phosphatidic acid (PA or 1,2-diacyl-sn-glycerol 3-phosphate) by esterifying an acyl-group to the sn-2 position of the glycerol backbone. PA is then transferred to the inner mitochondrial membrane to continue cardiolipin synthesis. Fourth, magnesium-dependent phosphatidate cytidylyltransferase catalyzes the conversion of PA into CDP-diacylglycerol. Fifth, CDP-diacylglycerol--glycerol-3-phosphate 3-phosphatidyltransferase synthesizes phosphatidylglycerophosphate (PGP). Sixth, phosphatidylglycerophosphatase and protein-tyrosine phosphatase dephosphorylates PGP to form phosphatidylglycerol (PG). Last, cardiolipin synthase catalyzes the synthesis of cardiolipin by transferring a phosphatidyl group from a second CDP-diacylglycerol to PG. It requires a divalent metal cation cofactor.

References
PMID 16678169, PMID 21173190, PMID 22409430, PMID 18238778, PMID 24549054, PMID 7772607, PMID 14702039, PMID 17974005